One subsystem of phaeogem Ectocarpus sp6 SP, a genome-scale metabolic model of Ectocarpus: 11 reactions and 74 genes.

1. 2-Phospho-D-glycerate hydro-lyase
   2-phospho-D-glycerate ⇌ phosphoenolpyruvate + H2O  (cytosol)
   Genes: (Ecto_sp6_S_contig3_9117_1) or (Ecto_sp6_S_contig157_4334_1 and Ecto_sp6_S_contig237_7324_1) or (Ecto_sp6_S_contig13_2699_1)

2. ATP:pyruvate O2-phosphotransferase
   H+ + phosphoenolpyruvate + ADP → pyruvate + ATP  (cytosol)
   Genes: (Ecto_sp6_S_contig22_6929_1) or (Ecto_sp6_S_contig13_2702_1) or (Ecto_sp6_S_contig12_2033_1) or (Ecto_sp6_S_contig33_9892_1) or (Ecto_sp6_S_contig33_9891_1)

3. 2-Phospho-D-glycerate 2,3-phosphomutase
   2-phospho-D-glycerate ⇌ 3-phospho-D-glycerate  (cytosol)
   Genes: (Ecto_sp6_S_contig51_13561_1) or (Ecto_sp6_S_contig16_4455_1) or (Ecto_sp6_S_contig28_8463_1) or (Ecto_sp6_S_contig48_12942_1) or (Ecto_sp6_S_contig41_11931_1) or (Ecto_sp6_S_contig14_3541_1) or (Ecto_sp6_S_contig42_12062_1) or (Ecto_sp6_S_contig40_11815_1) or (Ecto_sp6_S_contig123_2365_1) or (Ecto_sp6_S_contig61_14999_1) or (Ecto_sp6_S_contig14_3540_1) or (Ecto_sp6_S_contig115_1694_1)

4. ATP:3-phospho-D-glycerate 1-phosphotransferase
   3-phospho-D-glycerate + ATP ⇌ 3-phospho-D-glyceroyl phosphate + ADP  (cytosol)
   Genes: (Ecto_sp6_S_contig85_17681_1) or (Ecto_sp6_S_contig7_16045_1) or (Ecto_sp6_S_contig46_12717_1) or (Ecto_sp6_S_contig9_18250_1) or (Ecto_sp6_S_contig21_6532_1) or (Ecto_sp6_S_contig39_11115_1) or (Ecto_sp6_S_contig263_8068_1 and Ecto_sp6_S_contig3_8855_1) or (Ecto_sp6_S_contig20_6305_1) or (Ecto_sp6_S_contig88_17865_1) or (Ecto_sp6_S_contig20_6305_1 and Ecto_sp6_S_contig20_6304_1) or (Ecto_sp6_S_contig46_12717_1 and Ecto_sp6_S_contig7_16045_1) or (Ecto_sp6_S_contig88_17866_1 and Ecto_sp6_S_contig88_17865_1) or (Ecto_sp6_S_contig88_17866_1) or (Ecto_sp6_S_contig20_6304_1 and Ecto_sp6_S_contig20_6305_1 and Ecto_sp6_S_contig85_17681_1)

5. D-Glyceraldehyde-3-phosphate:NAD+ oxidoreductase(phosphorylating)
   D-glyceraldehyde 3-phosphate + phosphate + NAD+ ⇌ H+ + 3-phospho-D-glyceroyl phosphate + NADH  (cytosol)
   Genes: (Ecto_sp6_S_contig62_15058_1) or (Ecto_sp6_S_contig65_15366_1) or (Ecto_sp6_S_contig71_16279_1) or (Ecto_sp6_S_contig136_3276_1) or (Ecto_sp6_S_contig95_18599_1) or (Ecto_sp6_S_contig12_2167_1) or (Ecto_sp6_S_contig12_2168_1)

6. 2-Phospho-D-glycerate 2,3-phosphomutase
   2-phospho-D-glycerate ⇌ 3-phospho-D-glycerate  (cytosol)
   Genes: (Ecto_sp6_S_contig115_1694_1) or (Ecto_sp6_S_contig14_3541_1) or (Ecto_sp6_S_contig48_12942_1) or (Ecto_sp6_S_contig14_3650_1 and Ecto_sp6_S_contig14_3649_1 and Ecto_sp6_S_contig14_3648_1) or (Ecto_sp6_S_contig41_11931_1) or (Ecto_sp6_S_contig123_2365_1) or (Ecto_sp6_S_contig14_3649_1 and Ecto_sp6_S_contig14_3648_1) or (Ecto_sp6_S_contig123_2366_1) or (Ecto_sp6_S_contig14_3650_1) or (Ecto_sp6_S_contig14_3649_1) or (Ecto_sp6_S_contig14_3648_1) or (Ecto_sp6_S_contig123_2365_1 and Ecto_sp6_S_contig123_2366_1) or (Ecto_sp6_S_contig40_11815_1) or (Ecto_sp6_S_contig37_10741_1) or (Ecto_sp6_S_contig51_13561_1) or (Ecto_sp6_S_contig14_3540_1)

7. hexokinase
   D-glucopyranose + ATP → D-glucopyranose 6-phosphate + ADP + H+  (cytosol)
   Genes: (Ecto_sp6_S_contig11_1385_1) or (Ecto_sp6_S_contig35_10386_1) or (Ecto_sp6_S_contig24_7495_1) or (Ecto_sp6_S_contig19_5569_1) or (Ecto_sp6_S_contig12_1965_1)

8. beta-D-Glucose 6-phosphate ketol-isomerase
   α-D-glucose 6-phosphate ⇌ β-D-fructofuranose 6-phosphate  (cytosol)
   Genes: (Ecto_sp6_S_contig291_8710_1 and Ecto_sp6_S_contig291_8709_1 and Ecto_sp6_S_contig145_3831_1) or (Ecto_sp6_S_contig171_5008_1) or (Ecto_sp6_S_contig8_16970_1 and Ecto_sp6_S_contig276_8315_1) or (Ecto_sp6_S_contig291_8710_1 and Ecto_sp6_S_contig145_3831_1) or (Ecto_sp6_S_contig291_8709_1) or (Ecto_sp6_S_contig145_3831_1) or (Ecto_sp6_S_contig133_3176_1)

9. 6-phosphofructokinase
   ATP + β-D-fructofuranose 6-phosphate → H+ + ADP + β-D-fructofuranose 1,6-bisphosphate  (cytosol)
   Genes: (Ecto_sp6_S_contig143_3747_1) or (Ecto_sp6_S_contig73_16474_1) or (Ecto_sp6_S_contig100_752_1) or (Ecto_sp6_S_contig31_9441_1) or (Ecto_sp6_S_contig17_4889_1)

10. 1,6-Diphosphofructose aldolase
   β-D-fructofuranose 1,6-bisphosphate ⇌ glycerone phosphate + D-glyceraldehyde 3-phosphate  (cytosol)
   Genes: (Ecto_sp6_S_contig104_961_1) or (Ecto_sp6_S_contig115_1728_1) or (Ecto_sp6_S_contig10_429_1) or (Ecto_sp6_S_contig41_11887_1) or (Ecto_sp6_S_contig64_15276_1) or (Ecto_sp6_S_contig39_11072_1) or (Ecto_sp6_S_contig9_18157_1) or (Ecto_sp6_S_contig23_7218_1) or (Ecto_sp6_S_contig27_8200_1)

11. D-Glyceraldehyde-3-phosphate ketol-isomerase
   D-glyceraldehyde 3-phosphate ⇌ glycerone phosphate  (cytosol)
   Genes: (Ecto_sp6_S_contig5_13169_1) or (Ecto_sp6_S_contig43_12181_1) or (Ecto_sp6_S_contig71_16279_1) or (Ecto_sp6_S_contig413_12010_1) or (Ecto_sp6_S_contig413_12010_1 and Ecto_sp6_S_contig5_13169_1) or (Ecto_sp6_S_contig20_6304_1 and Ecto_sp6_S_contig20_6305_1 and Ecto_sp6_S_contig85_17681_1) or (Ecto_sp6_S_contig46_12717_1 and Ecto_sp6_S_contig7_16045_1)

Genes: Ecto_sp6_S_contig3_9117_1, Ecto_sp6_S_contig157_4334_1, Ecto_sp6_S_contig237_7324_1, Ecto_sp6_S_contig13_2699_1, Ecto_sp6_S_contig51_13561_1, Ecto_sp6_S_contig16_4455_1, Ecto_sp6_S_contig28_8463_1, Ecto_sp6_S_contig48_12942_1, Ecto_sp6_S_contig41_11931_1, Ecto_sp6_S_contig14_3541_1, Ecto_sp6_S_contig42_12062_1, Ecto_sp6_S_contig40_11815_1, Ecto_sp6_S_contig123_2365_1, Ecto_sp6_S_contig61_14999_1, Ecto_sp6_S_contig14_3540_1, Ecto_sp6_S_contig115_1694_1, Ecto_sp6_S_contig143_3747_1, Ecto_sp6_S_contig73_16474_1, Ecto_sp6_S_contig100_752_1, Ecto_sp6_S_contig31_9441_1, Ecto_sp6_S_contig17_4889_1, Ecto_sp6_S_contig104_961_1, Ecto_sp6_S_contig115_1728_1, Ecto_sp6_S_contig10_429_1, Ecto_sp6_S_contig41_11887_1, Ecto_sp6_S_contig64_15276_1, Ecto_sp6_S_contig39_11072_1, Ecto_sp6_S_contig9_18157_1, Ecto_sp6_S_contig23_7218_1, Ecto_sp6_S_contig27_8200_1, Ecto_sp6_S_contig62_15058_1, Ecto_sp6_S_contig65_15366_1, Ecto_sp6_S_contig71_16279_1, Ecto_sp6_S_contig136_3276_1, Ecto_sp6_S_contig95_18599_1, Ecto_sp6_S_contig12_2167_1, Ecto_sp6_S_contig12_2168_1, Ecto_sp6_S_contig11_1385_1, Ecto_sp6_S_contig35_10386_1, Ecto_sp6_S_contig24_7495_1, Ecto_sp6_S_contig19_5569_1, Ecto_sp6_S_contig12_1965_1, Ecto_sp6_S_contig22_6929_1, Ecto_sp6_S_contig13_2702_1, Ecto_sp6_S_contig12_2033_1, Ecto_sp6_S_contig33_9892_1, Ecto_sp6_S_contig33_9891_1, Ecto_sp6_S_contig291_8710_1, Ecto_sp6_S_contig291_8709_1, Ecto_sp6_S_contig145_3831_1, Ecto_sp6_S_contig171_5008_1, Ecto_sp6_S_contig8_16970_1, Ecto_sp6_S_contig276_8315_1, Ecto_sp6_S_contig133_3176_1, Ecto_sp6_S_contig85_17681_1, Ecto_sp6_S_contig7_16045_1, Ecto_sp6_S_contig46_12717_1, Ecto_sp6_S_contig9_18250_1, Ecto_sp6_S_contig21_6532_1, Ecto_sp6_S_contig39_11115_1, Ecto_sp6_S_contig263_8068_1, Ecto_sp6_S_contig3_8855_1, Ecto_sp6_S_contig20_6305_1, Ecto_sp6_S_contig88_17865_1, Ecto_sp6_S_contig20_6304_1, Ecto_sp6_S_contig88_17866_1, Ecto_sp6_S_contig14_3650_1, Ecto_sp6_S_contig14_3649_1, Ecto_sp6_S_contig14_3648_1, Ecto_sp6_S_contig123_2366_1, Ecto_sp6_S_contig37_10741_1, Ecto_sp6_S_contig5_13169_1, Ecto_sp6_S_contig43_12181_1, Ecto_sp6_S_contig413_12010_1

Subsystem: glycolysis III (from glucose)